# Metabolic pathways - Parageobacillus sp. KH3-4 (part 1 of 8)
KEGG pathway parg01100
Organism: Parageobacillus sp. KH3-4 (Prokaryotes > Bacteria > Bacilli > Parageobacillus)
The steps and any description are KEGG's general ones. This genome's genes are matched to them by orthology.
Class: Pathway map

Fatty acid biosynthesis, elongation (module M00083, complete in this genome)
(1) Acetyl-[acyl-carrier protein] + Malonyl-[acyl-carrier protein] <=> Acetoacetyl-[acp]. Acetyl-[acyl-carrier protein] + Malonyl-[acyl-carrier protein] <=> Acetoacetyl-[acp] + CO2 + Acyl-carrier protein (R04355, EC 2.3.1.179). Catalysed by 3-oxoacyl-[acyl-carrier-protein] synthase II: fabF (PspKH34_29570).
(2) Acetoacetyl-[acp] <=> (3R)-3-Hydroxybutanoyl-[acyl-carrier protein]. (3R)-3-Hydroxybutanoyl-[acyl-carrier protein] + NADP+ <=> Acetoacetyl-[acp] + NADPH + H+ (R04533, EC 1.1.1.100). Catalysed by 3-oxoacyl-[acyl-carrier protein] reductase: ytkK (PspKH34_07220), PspKH34_17430, ymfI (PspKH34_25440), fabG (PspKH34_26440), PspKH34_27980.
(3) (3R)-3-Hydroxybutanoyl-[acyl-carrier protein] <=> But-2-enoyl-[acyl-carrier protein]. (3R)-3-Hydroxybutanoyl-[acyl-carrier protein] <=> But-2-enoyl-[acyl-carrier protein] + H2O (R04428, EC 4.2.1.59). Catalysed by 3-hydroxyacyl-[acyl-carrier-protein] dehydratase: fabZ (PspKH34_36410).
(4) But-2-enoyl-[acyl-carrier protein] <=> Butyryl-[acp]. Butyryl-[acp] + NAD+ <=> But-2-enoyl-[acyl-carrier protein] + NADH + H+ (R04429, EC 1.3.1.9). Catalysed by enoyl-[acyl-carrier protein] reductase I: fabI (PspKH34_29280); enoyl-[acyl-carrier protein] reductase II: PspKH34_14300. Alternatively: Butyryl-[acp] + NADP+ <=> But-2-enoyl-[acyl-carrier protein] + NADPH + H+ (R04430, EC 1.3.1.10, 1.3.1.104). Catalysed by enoyl-[acyl-carrier protein] reductase I: fabI; enoyl-[acyl-carrier protein] reductase III: fabL (PspKH34_32790).
(5) Butyryl-[acp] + Malonyl-[acyl-carrier protein] <=> 3-Oxohexanoyl-[acp]. Butyryl-[acp] + Malonyl-[acyl-carrier protein] <=> 3-Oxohexanoyl-[acp] + CO2 + Acyl-carrier protein (R04952, EC 2.3.1.179). Catalysed by 3-oxoacyl-[acyl-carrier-protein] synthase II: fabF.
(6) 3-Oxohexanoyl-[acp] <=> (3R)-3-Hydroxyhexanoyl-[acyl-carrier protein]. (3R)-3-Hydroxyhexanoyl-[acyl-carrier protein] + NADP+ <=> 3-Oxohexanoyl-[acp] + NADPH + H+ (R04953, EC 1.1.1.100). Catalysed by 3-oxoacyl-[acyl-carrier protein] reductase: ytkK, PspKH34_17430, ymfI, fabG, PspKH34_27980.
(7) (3R)-3-Hydroxyhexanoyl-[acyl-carrier protein] <=> trans-Hex-2-enoyl-[acp]. (3R)-3-Hydroxyhexanoyl-[acyl-carrier protein] <=> trans-Hex-2-enoyl-[acp] + H2O (R04954, EC 4.2.1.59). Catalysed by 3-hydroxyacyl-[acyl-carrier-protein] dehydratase: fabZ.
(8) trans-Hex-2-enoyl-[acp] <=> Hexanoyl-[acp]. Hexanoyl-[acp] + NAD+ <=> trans-Hex-2-enoyl-[acp] + NADH + H+ (R04955, EC 1.3.1.9). Catalysed by enoyl-[acyl-carrier protein] reductase I: fabI; enoyl-[acyl-carrier protein] reductase II: PspKH34_14300. Alternatively: Hexanoyl-[acp] + NADP+ <=> trans-Hex-2-enoyl-[acp] + NADPH + H+ (R04956, EC 1.3.1.10, 1.3.1.104). Catalysed by enoyl-[acyl-carrier protein] reductase I: fabI; enoyl-[acyl-carrier protein] reductase III: fabL.
(9) Hexanoyl-[acp] + Malonyl-[acyl-carrier protein] <=> 3-Oxooctanoyl-[acp]. Hexanoyl-[acp] + Malonyl-[acyl-carrier protein] <=> 3-Oxooctanoyl-[acp] + CO2 + Acyl-carrier protein (R04957, EC 2.3.1.179). Catalysed by 3-oxoacyl-[acyl-carrier-protein] synthase II: fabF.
(10) 3-Oxooctanoyl-[acp] <=> (3R)-3-Hydroxyoctanoyl-[acyl-carrier protein]. (3R)-3-Hydroxyoctanoyl-[acyl-carrier protein] + NADP+ <=> 3-Oxooctanoyl-[acp] + NADPH + H+ (R04536, EC 1.1.1.100). Catalysed by 3-oxoacyl-[acyl-carrier protein] reductase: ytkK, PspKH34_17430, ymfI, fabG, PspKH34_27980.
(11) (3R)-3-Hydroxyoctanoyl-[acyl-carrier protein] <=> trans-Oct-2-enoyl-[acp]. (3R)-3-Hydroxyoctanoyl-[acyl-carrier protein] <=> trans-Oct-2-enoyl-[acp] + H2O (R04537, EC 4.2.1.59). Catalysed by 3-hydroxyacyl-[acyl-carrier-protein] dehydratase: fabZ.
(12) trans-Oct-2-enoyl-[acp] <=> Octanoyl-[acp]. Octanoyl-[acp] + NAD+ <=> trans-Oct-2-enoyl-[acp] + NADH + H+ (R04958, EC 1.3.1.9). Catalysed by enoyl-[acyl-carrier protein] reductase I: fabI; enoyl-[acyl-carrier protein] reductase II: PspKH34_14300. Alternatively: Octanoyl-[acp] + NADP+ <=> trans-Oct-2-enoyl-[acp] + NADPH + H+ (R04959, EC 1.3.1.10, 1.3.1.104). Catalysed by enoyl-[acyl-carrier protein] reductase I: fabI; enoyl-[acyl-carrier protein] reductase III: fabL.
(13) Octanoyl-[acp] + Malonyl-[acyl-carrier protein] <=> 3-Oxodecanoyl-[acp]. Octanoyl-[acp] + Malonyl-[acyl-carrier protein] <=> 3-Oxodecanoyl-[acp] + CO2 + Acyl-carrier protein (R04960, EC 2.3.1.179). Catalysed by 3-oxoacyl-[acyl-carrier-protein] synthase II: fabF.
(14) 3-Oxodecanoyl-[acp] <=> (3R)-3-Hydroxydecanoyl-[acyl-carrier protein]. (3R)-3-Hydroxydecanoyl-[acyl-carrier protein] + NADP+ <=> 3-Oxodecanoyl-[acp] + NADPH (R04534, EC 1.1.1.100). Catalysed by 3-oxoacyl-[acyl-carrier protein] reductase: ytkK, PspKH34_17430, ymfI, fabG, PspKH34_27980.
(15) (3R)-3-Hydroxydecanoyl-[acyl-carrier protein] <=> trans-Dec-2-enoyl-[acp]. (3R)-3-Hydroxydecanoyl-[acyl-carrier protein] <=> trans-Dec-2-enoyl-[acp] + H2O (R04535, EC 4.2.1.59). Catalysed by 3-hydroxyacyl-[acyl-carrier-protein] dehydratase: fabZ.
(16) trans-Dec-2-enoyl-[acp] <=> Decanoyl-[acp]. Decanoyl-[acp] + NAD+ <=> trans-Dec-2-enoyl-[acp] + NADH + H+ (R04961, EC 1.3.1.9). Catalysed by enoyl-[acyl-carrier protein] reductase I: fabI; enoyl-[acyl-carrier protein] reductase II: PspKH34_14300. Alternatively: Decanoyl-[acp] + NADP+ <=> trans-Dec-2-enoyl-[acp] + NADPH + H+ (R04962, EC 1.3.1.10, 1.3.1.104). Catalysed by enoyl-[acyl-carrier protein] reductase I: fabI; enoyl-[acyl-carrier protein] reductase III: fabL.
(17) Decanoyl-[acp] + Malonyl-[acyl-carrier protein] <=> 3-Oxododecanoyl-[acp]. Decanoyl-[acp] + Malonyl-[acyl-carrier protein] <=> 3-Oxododecanoyl-[acp] + CO2 + Acyl-carrier protein (R04963, EC 2.3.1.179). Catalysed by 3-oxoacyl-[acyl-carrier-protein] synthase II: fabF.
(18) 3-Oxododecanoyl-[acp] <=> (3R)-3-Hydroxydodecanoyl-[acyl-carrier protein]. (3R)-3-Hydroxydodecanoyl-[acyl-carrier protein] + NADP+ <=> 3-Oxododecanoyl-[acp] + NADPH + H+ (R04964, EC 1.1.1.100). Catalysed by 3-oxoacyl-[acyl-carrier protein] reductase: ytkK, PspKH34_17430, ymfI, fabG, PspKH34_27980.
(19) (3R)-3-Hydroxydodecanoyl-[acyl-carrier protein] <=> trans-Dodec-2-enoyl-[acp]. (3R)-3-Hydroxydodecanoyl-[acyl-carrier protein] <=> trans-Dodec-2-enoyl-[acp] + H2O (R04965, EC 4.2.1.59). Catalysed by 3-hydroxyacyl-[acyl-carrier-protein] dehydratase: fabZ.
(20) trans-Dodec-2-enoyl-[acp] <=> Dodecanoyl-[acyl-carrier protein]. Dodecanoyl-[acyl-carrier protein] + NAD+ <=> trans-Dodec-2-enoyl-[acp] + NADH + H+ (R04724, EC 1.3.1.9). Catalysed by enoyl-[acyl-carrier protein] reductase I: fabI; enoyl-[acyl-carrier protein] reductase II: PspKH34_14300. Alternatively: Dodecanoyl-[acyl-carrier protein] + NADP+ <=> trans-Dodec-2-enoyl-[acp] + NADPH + H+ (R04725, EC 1.3.1.10, 1.3.1.104). Catalysed by enoyl-[acyl-carrier protein] reductase I: fabI; enoyl-[acyl-carrier protein] reductase III: fabL.
(21) Dodecanoyl-[acyl-carrier protein] + Malonyl-[acyl-carrier protein] <=> 3-Oxotetradecanoyl-[acp]. Dodecanoyl-[acyl-carrier protein] + Malonyl-[acyl-carrier protein] <=> 3-Oxotetradecanoyl-[acp] + CO2 + Acyl-carrier protein (R04726, EC 2.3.1.179). Catalysed by 3-oxoacyl-[acyl-carrier-protein] synthase II: fabF.
(22) 3-Oxotetradecanoyl-[acp] <=> (3R)-3-Hydroxytetradecanoyl-[acyl-carrier protein]. (3R)-3-Hydroxytetradecanoyl-[acyl-carrier protein] + NADP+ <=> 3-Oxotetradecanoyl-[acp] + NADPH + H+ (R04566, EC 1.1.1.100). Catalysed by 3-oxoacyl-[acyl-carrier protein] reductase: ytkK, PspKH34_17430, ymfI, fabG, PspKH34_27980.
(23) (3R)-3-Hydroxytetradecanoyl-[acyl-carrier protein] <=> trans-Tetradec-2-enoyl-[acp]. (3R)-3-Hydroxytetradecanoyl-[acyl-carrier protein] <=> trans-Tetradec-2-enoyl-[acp] + H2O (R04568, EC 4.2.1.59). Catalysed by 3-hydroxyacyl-[acyl-carrier-protein] dehydratase: fabZ.
(24) trans-Tetradec-2-enoyl-[acp] <=> Tetradecanoyl-[acp]. Tetradecanoyl-[acp] + NAD+ <=> trans-Tetradec-2-enoyl-[acp] + NADH + H+ (R04966, EC 1.3.1.9). Catalysed by enoyl-[acyl-carrier protein] reductase I: fabI; enoyl-[acyl-carrier protein] reductase II: PspKH34_14300. Alternatively: Tetradecanoyl-[acp] + NADP+ <=> trans-Tetradec-2-enoyl-[acp] + NADPH + H+ (R04967, EC 1.3.1.10, 1.3.1.104). Catalysed by enoyl-[acyl-carrier protein] reductase I: fabI; enoyl-[acyl-carrier protein] reductase III: fabL.
(25) Tetradecanoyl-[acp] + Malonyl-[acyl-carrier protein] <=> 3-Oxohexadecanoyl-[acp]. Tetradecanoyl-[acp] + Malonyl-[acyl-carrier protein] <=> 3-Oxohexadecanoyl-[acp] + CO2 + Acyl-carrier protein (R04968, EC 2.3.1.179). Catalysed by 3-oxoacyl-[acyl-carrier-protein] synthase II: fabF.
(26) 3-Oxohexadecanoyl-[acp] <=> (3R)-3-Hydroxypalmitoyl-[acyl-carrier protein]. (3R)-3-Hydroxypalmitoyl-[acyl-carrier protein] + NADP+ <=> 3-Oxohexadecanoyl-[acp] + NADPH + H+ (R04543, EC 1.1.1.100). Catalysed by 3-oxoacyl-[acyl-carrier protein] reductase: ytkK, PspKH34_17430, ymfI, fabG, PspKH34_27980.
(27) (3R)-3-Hydroxypalmitoyl-[acyl-carrier protein] <=> trans-Hexadec-2-enoyl-[acp]. (3R)-3-Hydroxypalmitoyl-[acyl-carrier protein] <=> trans-Hexadec-2-enoyl-[acp] + H2O (R04544, EC 4.2.1.59). Catalysed by 3-hydroxyacyl-[acyl-carrier-protein] dehydratase: fabZ.
(28) trans-Hexadec-2-enoyl-[acp] <=> Hexadecanoyl-[acp]. Hexadecanoyl-[acp] + NAD+ <=> trans-Hexadec-2-enoyl-[acp] + NADH + H+ (R04969, EC 1.3.1.9). Catalysed by enoyl-[acyl-carrier protein] reductase I: fabI; enoyl-[acyl-carrier protein] reductase II: PspKH34_14300. Alternatively: Hexadecanoyl-[acp] + NADP+ <=> trans-Hexadec-2-enoyl-[acp] + NADPH + H+ (R04970, EC 1.3.1.10, 1.3.1.104). Catalysed by enoyl-[acyl-carrier protein] reductase I: fabI; enoyl-[acyl-carrier protein] reductase III: fabL.

beta-Oxidation (module M00087, complete in this genome)
(1) Palmitoyl-CoA <=> trans-Hexadec-2-enoyl-CoA. Palmitoyl-CoA + FAD <=> trans-Hexadec-2-enoyl-CoA + FADH2 (R01279, EC 1.3.8.7). Catalysed by acyl-CoA dehydrogenase: acd (PspKH34_17420), PspKH34_24880, PspKH34_27920.
(2) trans-Hexadec-2-enoyl-CoA <=> (S)-3-Hydroxyhexadecanoyl-CoA. (S)-3-Hydroxyhexadecanoyl-CoA <=> trans-Hexadec-2-enoyl-CoA + H2O (R04738, EC 4.2.1.17). Catalysed by enoyl-CoA hydratase: PspKH34_14220; enoyl-CoA hydratase: phaB (PspKH34_07910).
(3) (S)-3-Hydroxyhexadecanoyl-CoA <=> 3-Oxopalmitoyl-CoA. (S)-3-Hydroxyhexadecanoyl-CoA + NAD+ <=> 3-Oxopalmitoyl-CoA + NADH + H+ (R04737, EC 1.1.1.35). Catalysed by 3-hydroxyacyl-CoA dehydrogenase: PspKH34_04720.
(4) 3-Oxopalmitoyl-CoA <=> Tetradecanoyl-CoA + Acetyl-CoA. Tetradecanoyl-CoA + Acetyl-CoA <=> CoA + 3-Oxopalmitoyl-CoA (R03991, EC 2.3.1.16). Catalysed by acetyl-CoA acyltransferase: PspKH34_24850, fadA (PspKH34_04730).
(5) Tetradecanoyl-CoA <=> trans-Tetradec-2-enoyl-CoA. Tetradecanoyl-CoA + FAD <=> trans-Tetradec-2-enoyl-CoA + FADH2 (R03990, EC 1.3.8.7). Catalysed by acyl-CoA dehydrogenase: acd, PspKH34_24880, PspKH34_27920.
(6) trans-Tetradec-2-enoyl-CoA <=> (S)-3-Hydroxytetradecanoyl-CoA. (S)-3-Hydroxytetradecanoyl-CoA <=> trans-Tetradec-2-enoyl-CoA + H2O (R04740, EC 4.2.1.17). Catalysed by enoyl-CoA hydratase: PspKH34_14220; enoyl-CoA hydratase: phaB.
(7) (S)-3-Hydroxytetradecanoyl-CoA <=> 3-Oxotetradecanoyl-CoA. (S)-3-Hydroxytetradecanoyl-CoA + NAD+ <=> 3-Oxotetradecanoyl-CoA + NADH (R04739, EC 1.1.1.35). Catalysed by 3-hydroxyacyl-CoA dehydrogenase: PspKH34_04720.
(8) 3-Oxotetradecanoyl-CoA <=> Lauroyl-CoA + Acetyl-CoA. Lauroyl-CoA + Acetyl-CoA <=> CoA + 3-Oxotetradecanoyl-CoA (R03858, EC 2.3.1.16). Catalysed by acetyl-CoA acyltransferase: PspKH34_24850, fadA.
(9) Lauroyl-CoA <=> 2-trans-Dodecenoyl-CoA. Lauroyl-CoA + FAD <=> 2-trans-Dodecenoyl-CoA + FADH2 (R03857, EC 1.3.8.7). Catalysed by acyl-CoA dehydrogenase: acd, PspKH34_24880, PspKH34_27920.
(10) 2-trans-Dodecenoyl-CoA <=> (S)-3-Hydroxydodecanoyl-CoA. (S)-3-Hydroxydodecanoyl-CoA <=> 2-trans-Dodecenoyl-CoA + H2O (R04170, EC 4.2.1.17). Catalysed by enoyl-CoA hydratase: PspKH34_14220; enoyl-CoA hydratase: phaB.
(11) (S)-3-Hydroxydodecanoyl-CoA <=> 3-Oxododecanoyl-CoA. (S)-3-Hydroxydodecanoyl-CoA + NAD+ <=> 3-Oxododecanoyl-CoA + NADH + H+ (R04741, EC 1.1.1.35). Catalysed by 3-hydroxyacyl-CoA dehydrogenase: PspKH34_04720.
(12) 3-Oxododecanoyl-CoA <=> Decanoyl-CoA + Acetyl-CoA. Decanoyl-CoA + Acetyl-CoA <=> CoA + 3-Oxododecanoyl-CoA (R04742, EC 2.3.1.16). Catalysed by acetyl-CoA acyltransferase: PspKH34_24850, fadA.
(13) Decanoyl-CoA <=> trans-Dec-2-enoyl-CoA. Decanoyl-CoA + FAD <=> trans-Dec-2-enoyl-CoA + FADH2 (R04754, EC 1.3.8.7). Catalysed by acyl-CoA dehydrogenase: acd, PspKH34_24880, PspKH34_27920.
(14) trans-Dec-2-enoyl-CoA <=> (S)-Hydroxydecanoyl-CoA. (S)-Hydroxydecanoyl-CoA <=> trans-Dec-2-enoyl-CoA + H2O (R04744, EC 4.2.1.17). Catalysed by enoyl-CoA hydratase: PspKH34_14220; enoyl-CoA hydratase: phaB.
(15) (S)-Hydroxydecanoyl-CoA <=> 3-Oxodecanoyl-CoA. (S)-Hydroxydecanoyl-CoA + NAD+ <=> 3-Oxodecanoyl-CoA + NADH + H+ (R04743, EC 1.1.1.35). Catalysed by 3-hydroxyacyl-CoA dehydrogenase: PspKH34_04720.
(16) 3-Oxodecanoyl-CoA <=> Octanoyl-CoA + Acetyl-CoA. Octanoyl-CoA + Acetyl-CoA <=> CoA + 3-Oxodecanoyl-CoA (R03778, EC 2.3.1.16). Catalysed by acetyl-CoA acyltransferase: PspKH34_24850, fadA.
(17) Octanoyl-CoA <=> trans-Oct-2-enoyl-CoA. Octanoyl-CoA + FAD <=> trans-Oct-2-enoyl-CoA + FADH2 (R03777, EC 1.3.8.7). Catalysed by acyl-CoA dehydrogenase: acd, PspKH34_24880, PspKH34_27920.
(18) trans-Oct-2-enoyl-CoA <=> (S)-3-Hydroxyoctanoyl-CoA. (S)-3-Hydroxyoctanoyl-CoA <=> trans-Oct-2-enoyl-CoA + H2O (R04746, EC 4.2.1.17). Catalysed by enoyl-CoA hydratase: PspKH34_14220; enoyl-CoA hydratase: phaB.
(19) (S)-3-Hydroxyoctanoyl-CoA <=> 3-Oxooctanoyl-CoA. (S)-3-Hydroxyoctanoyl-CoA + NAD+ <=> 3-Oxooctanoyl-CoA + NADH + H+ (R04745, EC 1.1.1.35). Catalysed by 3-hydroxyacyl-CoA dehydrogenase: PspKH34_04720.
(20) 3-Oxooctanoyl-CoA <=> Hexanoyl-CoA + Acetyl-CoA. Hexanoyl-CoA + Acetyl-CoA <=> CoA + 3-Oxooctanoyl-CoA (R04747, EC 2.3.1.16). Catalysed by acetyl-CoA acyltransferase: PspKH34_24850, fadA.
(21) Hexanoyl-CoA <=> trans-Hex-2-enoyl-CoA. Hexanoyl-CoA + FAD <=> trans-Hex-2-enoyl-CoA + FADH2 (R04751, EC 1.3.8.1, 1.3.8.7). Catalysed by butyryl-CoA dehydrogenase: PspKH34_37060; acyl-CoA dehydrogenase: acd, PspKH34_24880, PspKH34_27920.
(22) trans-Hex-2-enoyl-CoA <=> (S)-Hydroxyhexanoyl-CoA. (S)-Hydroxyhexanoyl-CoA <=> trans-Hex-2-enoyl-CoA + H2O (R04749, EC 4.2.1.17). Catalysed by enoyl-CoA hydratase: PspKH34_14220.
(23) (S)-Hydroxyhexanoyl-CoA <=> 3-Oxohexanoyl-CoA. (S)-Hydroxyhexanoyl-CoA + NAD+ <=> 3-Oxohexanoyl-CoA + NADH + H+ (R04748, EC 1.1.1.35). Catalysed by 3-hydroxyacyl-CoA dehydrogenase: PspKH34_04720.
(24) 3-Oxohexanoyl-CoA <=> Butanoyl-CoA + Acetyl-CoA. Acetyl-CoA + Butanoyl-CoA <=> CoA + 3-Oxohexanoyl-CoA (R01177, EC 2.3.1.16, 2.3.1.9). Catalysed by acetyl-CoA C-acetyltransferase: PspKH34_24850, atoB (PspKH34_37090); acetyl-CoA acyltransferase: PspKH34_24850, fadA.
(25) Butanoyl-CoA <=> Crotonoyl-CoA. Butanoyl-CoA + FAD <=> FADH2 + Crotonoyl-CoA (R01175, EC 1.3.8.1, 1.3.8.7). Catalysed by butyryl-CoA dehydrogenase: PspKH34_37060; acyl-CoA dehydrogenase: acd, PspKH34_24880, PspKH34_27920.
(26) Crotonoyl-CoA <=> (S)-3-Hydroxybutanoyl-CoA. (S)-3-Hydroxybutanoyl-CoA <=> Crotonoyl-CoA + H2O (R03026, EC 4.2.1.150, 4.2.1.17). Catalysed by enoyl-CoA hydratase: PspKH34_14220; short-chain-enoyl-CoA hydratase: crt_1 (PspKH34_16500); enoyl-CoA hydratase: phaB.
(27) (S)-3-Hydroxybutanoyl-CoA <=> Acetoacetyl-CoA. (S)-3-Hydroxybutanoyl-CoA + NAD+ <=> Acetoacetyl-CoA + NADH + H+ (R01975, EC 1.1.1.35). Catalysed by 3-hydroxyacyl-CoA dehydrogenase: PspKH34_04720.
(28) Acetoacetyl-CoA <=> Acetyl-CoA. 2 Acetyl-CoA <=> CoA + Acetoacetyl-CoA (R00238, EC 2.3.1.16, 2.3.1.9). Catalysed by acetyl-CoA C-acetyltransferase: PspKH34_24850, atoB; acetyl-CoA acyltransferase: PspKH34_24850, fadA.

Citrate cycle (TCA cycle, Krebs cycle) (module M00009, complete in this genome)
(1) Acetyl-CoA + Oxaloacetate <=> Citrate. Citrate + CoA <=> Acetyl-CoA + H2O + Oxaloacetate (R00351, EC 2.3.3.1, 2.3.3.5). Catalysed by citrate synthase: citA (PspKH34_01670); 2-methylcitrate synthase: citZ (PspKH34_07390).
(2) Citrate <=> Isocitrate. Citrate <=> cis-Aconitate + H2O (R01325, EC 4.2.1.3). Catalysed by aconitate hydratase A / 2-methylisocitrate dehydratase: citB (PspKH34_24580). Then: Isocitrate <=> cis-Aconitate + H2O (R01900, EC 4.2.1.3). Catalysed by aconitate hydratase A / 2-methylisocitrate dehydratase: citB. Alternatively: Citrate <=> Isocitrate (R01324, EC 4.2.1.3). Catalysed by aconitate hydratase A / 2-methylisocitrate dehydratase: citB.
(3) Isocitrate <=> 2-Oxoglutarate. Isocitrate + NADP+ <=> Oxalosuccinate + NADPH + H+ (R01899, EC 1.1.1.42). Catalysed by isocitrate dehydrogenase: icd (PspKH34_07400). Then: Oxalosuccinate <=> 2-Oxoglutarate + CO2 (R00268, EC 1.1.1.42). Catalysed by isocitrate dehydrogenase: icd. Alternatively: Isocitrate + NADP+ <=> 2-Oxoglutarate + CO2 + NADPH + H+ (R00267, EC 1.1.1.42). Catalysed by isocitrate dehydrogenase: icd.
(4) 2-Oxoglutarate + Enzyme N6-(lipoyl)lysine => [Dihydrolipoyllysine-residue succinyltransferase] S-succinyldihydrolipoyllysine. 2-Oxoglutarate + Thiamin diphosphate <=> 3-Carboxy-1-hydroxypropyl-ThPP + CO2 (R00621, EC 1.2.4.2). Catalysed by 2-oxoglutarate dehydrogenase E1 component: odhA (PspKH34_28010). Then: 3-Carboxy-1-hydroxypropyl-ThPP + Enzyme N6-(lipoyl)lysine <=> [Dihydrolipoyllysine-residue succinyltransferase] S-succinyldihydrolipoyllysine + Thiamin diphosphate (R03316, EC 1.2.4.2). Catalysed by 2-oxoglutarate dehydrogenase E1 component: odhA. Alternatively: 2-Oxoglutarate + Enzyme N6-(lipoyl)lysine <=> [Dihydrolipoyllysine-residue succinyltransferase] S-succinyldihydrolipoyllysine + CO2 (R01700, EC 1.2.4.2). Catalysed by 2-oxoglutarate dehydrogenase E1 component: odhA.
(5) [Dihydrolipoyllysine-residue succinyltransferase] S-succinyldihydrolipoyllysine => Succinyl-CoA + Enzyme N6-(dihydrolipoyl)lysine. Succinyl-CoA + Enzyme N6-(dihydrolipoyl)lysine <=> CoA + [Dihydrolipoyllysine-residue succinyltransferase] S-succinyldihydrolipoyllysine (R02570, EC 2.3.1.61). Catalysed by 2-oxoglutarate dehydrogenase E2 component (dihydrolipoamide succinyltransferase): odhB (PspKH34_28000).
(6) Enzyme N6-(dihydrolipoyl)lysine <=> Enzyme N6-(lipoyl)lysine. Enzyme N6-(dihydrolipoyl)lysine + NAD+ <=> Enzyme N6-(lipoyl)lysine + NADH + H+ (R07618, EC 1.8.1.4). Catalysed by dihydrolipoyl dehydrogenase: bfmbC (PspKH34_11550), PspKH34_14400, pdhD (PspKH34_27590).
Alternative to steps 4-5: 2-Oxoglutarate <=> Succinyl-CoA. 2 Reduced ferredoxin + Succinyl-CoA + CO2 + 2 H+ <=> 2 Oxidized ferredoxin + 2-Oxoglutarate + CoA (R01197, EC 1.2.7.11, 1.2.7.3). Catalysed by 2-oxoglutarate/2-oxoacid ferredoxin oxidoreductase subunit alpha: PspKH34_25330; 2-oxoglutarate/2-oxoacid ferredoxin oxidoreductase subunit beta: PspKH34_25320.
(7) Succinyl-CoA <=> Succinate. ATP + Succinate + CoA <=> ADP + Orthophosphate + Succinyl-CoA (R00405, EC 6.2.1.5). Catalysed by succinyl-CoA synthetase alpha subunit: sucD (PspKH34_26250); succinyl-CoA synthetase beta subunit: sucC (PspKH34_26260). Alternatively: Succinyl-CoA + Acetate <=> Acetyl-CoA + Succinate (R10343, EC 2.8.3.18). Catalysed by succinyl-CoA:acetate CoA-transferase: PspKH34_33030.
(8) Succinate <=> Fumarate. Quinone + Succinate <=> Hydroquinone + Fumarate (R02164, EC 1.3.5.1). Catalysed by succinate dehydrogenase flavoprotein subunit: sdhA (PspKH34_08120); succinate dehydrogenase iron-sulfur subunit: sdhB (PspKH34_08130); succinate dehydrogenase cytochrome b subunit: sdhC (PspKH34_08110).
(9) Fumarate <=> (S)-Malate. (S)-Malate <=> Fumarate + H2O (R01082, EC 4.2.1.2). Catalysed by fumarate hydratase, class I: fumA (PspKH34_33860).
(10) (S)-Malate <=> Oxaloacetate. (S)-Malate + NAD+ <=> Oxaloacetate + NADH + H+ (R00342, EC 1.1.1.37). Catalysed by malate dehydrogenase: mdh (PspKH34_07410). Alternatively: (S)-Malate + Quinone <=> Oxaloacetate + Hydroquinone (R00361, EC 1.1.5.4). Catalysed by malate dehydrogenase (quinone): mqo (PspKH34_34620).

Catechol meta-cleavage, catechol => acetyl-CoA / 4-methylcatechol => propanoyl-CoA (module M00569, complete in this genome)
(1) Catechol <=> 2-Hydroxymuconate semialdehyde. Catechol + Oxygen <=> 2-Hydroxymuconate semialdehyde (R00816, EC 1.13.11.2). Catalysed by catechol 2,3-dioxygenase: PspKH34_15440; catechol 2,3-dioxygenase: PspKH34_31410.
(2) 2-Hydroxymuconate semialdehyde <=> 2-Hydroxymuconate. 2-Hydroxymuconate semialdehyde + NAD+ + H2O <=> 2-Hydroxymuconate + NADH + H+ (R02762, EC 1.2.1.85). Catalysed by aminomuconate-semialdehyde/2-hydroxymuconate-6-semialdehyde dehydrogenase: PspKH34_14890, PspKH34_15510.
(3) 2-Hydroxymuconate <=> gamma-Oxalocrotonate (R03966, EC 5.3.2.6). Catalysed by 4-oxalocrotonate tautomerase: PspKH34_14940, PspKH34_15500, ywhB (PspKH34_37200).
(4) gamma-Oxalocrotonate <=> 2-Hydroxy-2,4-pentadienoate. gamma-Oxalocrotonate <=> 2-Hydroxy-2,4-pentadienoate + CO2 (R02602, EC 4.1.1.77). Catalysed by 2-oxo-3-hexenedioate decarboxylase: PspKH34_14930, PspKH34_15490.
Alternative to steps 2-4: 2-Hydroxymuconate semialdehyde <=> 2-Hydroxy-2,4-pentadienoate. 2-Hydroxy-2,4-pentadienoate + Formate <=> 2-Hydroxymuconate semialdehyde + H2O (R02604, EC 3.7.1.9). Catalysed by 2-hydroxymuconate-semialdehyde hydrolase: PspKH34_15450.
(5) 2-Hydroxy-2,4-pentadienoate <=> 4-Hydroxy-2-oxopentanoate. 2-Hydroxy-2,4-pentadienoate + H2O <=> 4-Hydroxy-2-oxopentanoate (R02601, EC 4.2.1.80). Catalysed by 2-keto-4-pentenoate hydratase: PspKH34_14900, PspKH34_15460.
(6) 4-Hydroxy-2-oxopentanoate <=> Pyruvate + Acetaldehyde. Acetaldehyde + Pyruvate <=> 4-Hydroxy-2-oxopentanoate (R00750, EC 4.1.3.39). Catalysed by 4-hydroxy 2-oxovalerate aldolase: PspKH34_14920, PspKH34_15480.
(7) Acetaldehyde <=> Acetyl-CoA. Acetaldehyde + CoA + NAD+ <=> Acetyl-CoA + NADH + H+ (R00228, EC 1.2.1.10). Catalysed by acetaldehyde dehydrogenase (acetylating): PspKH34_31480; acetaldehyde dehydrogenase / alcohol dehydrogenase: PspKH34_37590; acetaldehyde dehydrogenase: PspKH34_14910; acetaldehyde/propanal dehydrogenase: PspKH34_15470.
(8) New starting compound: 4-Methylcatechol <=> 2-Hydroxy-5-methyl-cis,cis-muconic semialdehyde. 4-Methylcatechol + Oxygen <=> 2-Hydroxy-5-methyl-cis,cis-muconic semialdehyde (R05295, EC 1.13.11.2). Catalysed by catechol 2,3-dioxygenase: PspKH34_15440; catechol 2,3-dioxygenase: PspKH34_31410.
(9) 2-Hydroxy-5-methyl-cis,cis-muconic semialdehyde <=> 2-Hydroxy-5-methyl-cis,cis-muconate. 2-Hydroxy-5-methyl-cis,cis-muconic semialdehyde + NAD+ + H2O <=> 2-Hydroxy-5-methyl-cis,cis-muconate + NADH + H+ (R05353, EC 1.2.1.85). Catalysed by aminomuconate-semialdehyde/2-hydroxymuconate-6-semialdehyde dehydrogenase: PspKH34_14890, PspKH34_15510.
(10) 2-Hydroxy-5-methyl-cis,cis-muconate <=> 2-Oxo-5-methyl-cis-muconate (R05389, EC 5.3.2.6). Catalysed by 4-oxalocrotonate tautomerase: PspKH34_14940, PspKH34_15500, ywhB.
(11) 2-Oxo-5-methyl-cis-muconate <=> 2-Hydroxy-cis-hex-2,4-dienoate. 2-Oxo-5-methyl-cis-muconate <=> 2-Hydroxy-cis-hex-2,4-dienoate + CO2 (R05374, EC 4.1.1.77). Catalysed by 2-oxo-3-hexenedioate decarboxylase: PspKH34_14930, PspKH34_15490.
Alternative to steps 9-11: 2-Hydroxy-5-methyl-cis,cis-muconic semialdehyde <=> 2-Hydroxy-cis-hex-2,4-dienoate. 2-Hydroxy-5-methyl-cis,cis-muconic semialdehyde + H2O <=> Formate + 2-Hydroxy-cis-hex-2,4-dienoate (R05865, EC 3.7.1.9). Catalysed by 2-hydroxymuconate-semialdehyde hydrolase: PspKH34_15450.
(12) 2-Hydroxy-cis-hex-2,4-dienoate <=> 4-Hydroxy-2-oxohexanoic acid. Reaction R05864. No gene is listed for this step.
(13) 4-Hydroxy-2-oxohexanoic acid <=> Pyruvate + Propanal. Reaction R05298. No gene is listed for this step.
(14) Propanal <=> Propanoyl-CoA. Propanal + NAD+ + CoA <=> Propanoyl-CoA + NADH + H+ (R09097, EC 1.2.1.87). Catalysed by acetaldehyde/propanal dehydrogenase: PspKH34_15470.

Tetrahydrofolate biosynthesis, GTP => THF (module M00126, complete in this genome)
(1) GTP <=> Formamidopyrimidine nucleoside triphosphate. GTP + H2O <=> Formamidopyrimidine nucleoside triphosphate (R00428, EC 3.5.4.16). Catalysed by GTP cyclohydrolase IA: folE_1 (PspKH34_02940), folE_2 (PspKH34_12960).
(2) Formamidopyrimidine nucleoside triphosphate <=> 2,5-Diaminopyrimidine nucleoside triphosphate. Formamidopyrimidine nucleoside triphosphate + H2O <=> 2,5-Diaminopyrimidine nucleoside triphosphate + Formate (R05046, EC 3.5.4.16). Catalysed by GTP cyclohydrolase IA: folE_1, folE_2.
(3) 2,5-Diaminopyrimidine nucleoside triphosphate <=> 2,5-Diamino-6-(5'-triphosphoryl-3',4'-trihydroxy-2'-oxopentyl)-amino-4-oxopyrimidine (R05048, EC 3.5.4.16). Catalysed by GTP cyclohydrolase IA: folE_1, folE_2.
(4) 2,5-Diamino-6-(5'-triphosphoryl-3',4'-trihydroxy-2'-oxopentyl)-amino-4-oxopyrimidine <=> 7,8-Dihydroneopterin 3'-triphosphate. 7,8-Dihydroneopterin 3'-triphosphate + H2O <=> 2,5-Diamino-6-(5'-triphosphoryl-3',4'-trihydroxy-2'-oxopentyl)-amino-4-oxopyrimidine (R04639, EC 3.5.4.16). Catalysed by GTP cyclohydrolase IA: folE_1, folE_2.
(5) 7,8-Dihydroneopterin 3'-triphosphate <=> Dihydroneopterin phosphate. Reaction R04638. No gene is listed for this step.
(6) Dihydroneopterin phosphate <=> 7,8-Dihydroneopterin. Reaction R04621. No gene is listed for this step.
Alternative to steps 5-6: 7,8-Dihydroneopterin 3'-triphosphate <=> 7,8-Dihydroneopterin. 7,8-Dihydroneopterin 3'-triphosphate + 3 H2O <=> 7,8-Dihydroneopterin + 3 Orthophosphate (R04620, EC 3.1.3.1). Catalysed by alkaline phosphatase: phoB (PspKH34_18550), PspKH34_21930.
(7) 7,8-Dihydroneopterin <=> 6-(Hydroxymethyl)-7,8-dihydropterin. 7,8-Dihydroneopterin <=> Glycolaldehyde + 6-(Hydroxymethyl)-7,8-dihydropterin (R03504, EC 4.1.2.25). Catalysed by 7,8-dihydroneopterin aldolase/epimerase/oxygenase: PspKH34_00730.
(8) 6-(Hydroxymethyl)-7,8-dihydropterin <=> 6-Hydroxymethyl-7,8-dihydropterin diphosphate. ATP + 6-(Hydroxymethyl)-7,8-dihydropterin <=> AMP + 6-Hydroxymethyl-7,8-dihydropterin diphosphate (R03503, EC 2.7.6.3). Catalysed by 2-amino-4-hydroxy-6-hydroxymethyldihydropteridine diphosphokinase: folK (PspKH34_00740).
(9) From the product of step 7: 6-(Hydroxymethyl)-7,8-dihydropterin <=> Dihydropteroate. 6-(Hydroxymethyl)-7,8-dihydropterin + 4-Aminobenzoate <=> Dihydropteroate + H2O (R03066, EC 2.5.1.15). Catalysed by dihydropteroate synthase: PspKH34_00720.
(10) From the product of step 8: 6-Hydroxymethyl-7,8-dihydropterin diphosphate <=> Dihydropteroate. 6-Hydroxymethyl-7,8-dihydropterin diphosphate + 4-Aminobenzoate <=> Diphosphate + Dihydropteroate (R03067, EC 2.5.1.15). Catalysed by dihydropteroate synthase: PspKH34_00720.
(11) Dihydropteroate <=> Dihydrofolate. ATP + Dihydropteroate + L-Glutamate <=> ADP + Orthophosphate + Dihydrofolate (R02237, EC 6.3.2.12, 6.3.2.17). Catalysed by dihydrofolate synthase / folylpolyglutamate synthase: PspKH34_08470.
(12) Dihydrofolate <=> Tetrahydrofolate. Tetrahydrofolate + NAD+ <=> Dihydrofolate + NADH + H+ (R00936, EC 1.5.1.3). Catalysed by dihydrofolate reductase: dfrA (PspKH34_19750). Alternatively: Tetrahydrofolate + NADP+ <=> Dihydrofolate + NADPH + H+ (R00939, EC 1.5.1.3). Catalysed by dihydrofolate reductase: dfrA.

Valine/isoleucine biosynthesis, pyruvate => valine / 2-oxobutanoate => isoleucine (module M00019, complete in this genome)
(1) Pyruvate <=> (S)-2-Acetolactate. (S)-2-Acetolactate + CO2 <=> 2 Pyruvate (R00226, EC 2.2.1.6). Catalysed by acetolactate synthase I/II/III large subunit: ilvB (PspKH34_08230), PspKH34_13960, PspKH34_34470; acetolactate synthase I/III small subunit: ilvH (PspKH34_08240).
(2) (S)-2-Acetolactate <=> 3-Hydroxy-3-methyl-2-oxobutanoic acid (R05071, EC 1.1.1.86). Catalysed by ketol-acid reductoisomerase: ilvC (PspKH34_08250).
(3) 3-Hydroxy-3-methyl-2-oxobutanoic acid => (R)-2,3-Dihydroxy-3-methylbutanoate. (R)-2,3-Dihydroxy-3-methylbutanoate + NADP+ <=> 3-Hydroxy-3-methyl-2-oxobutanoic acid + NADPH + H+ (R04440, EC 1.1.1.86). Catalysed by ketol-acid reductoisomerase: ilvC.
Alternative to steps 2-3: (S)-2-Acetolactate => (R)-2,3-Dihydroxy-3-methylbutanoate. (R)-2,3-Dihydroxy-3-methylbutanoate + NADP+ <=> (S)-2-Acetolactate + NADPH + H+ (R04439, EC 1.1.1.86). Catalysed by ketol-acid reductoisomerase: ilvC.
(4) (R)-2,3-Dihydroxy-3-methylbutanoate <=> 3-Methyl-2-oxobutanoic acid. (R)-2,3-Dihydroxy-3-methylbutanoate <=> 3-Methyl-2-oxobutanoic acid + H2O (R04441, EC 4.2.1.9). Catalysed by dihydroxy-acid dehydratase: ilvD (PspKH34_14140), ilvD2 (PspKH34_22210).
(5) 3-Methyl-2-oxobutanoic acid <=> L-Valine. L-Valine + 2-Oxoglutarate <=> 3-Methyl-2-oxobutanoic acid + L-Glutamate (R01214, EC 2.6.1.42). Catalysed by branched-chain amino acid aminotransferase: PspKH34_08210.
(6) New starting compound: 2-Oxobutanoate <=> (S)-2-Aceto-2-hydroxybutanoate. Pyruvate + 2-Oxobutanoate <=> (S)-2-Aceto-2-hydroxybutanoate + CO2 (R08648, EC 2.2.1.6). Catalysed by acetolactate synthase I/II/III large subunit: ilvB, PspKH34_13960, PspKH34_34470; acetolactate synthase I/III small subunit: ilvH.
(7) (S)-2-Aceto-2-hydroxybutanoate <=> (R)-3-Hydroxy-3-methyl-2-oxopentanoate (R05069, EC 1.1.1.86). Catalysed by ketol-acid reductoisomerase: ilvC.
(8) (R)-3-Hydroxy-3-methyl-2-oxopentanoate => (R)-2,3-Dihydroxy-3-methylpentanoate. (R)-2,3-Dihydroxy-3-methylpentanoate + NADP+ <=> (R)-3-Hydroxy-3-methyl-2-oxopentanoate + NADPH + H+ (R05068, EC 1.1.1.86). Catalysed by ketol-acid reductoisomerase: ilvC.
(9) (R)-2,3-Dihydroxy-3-methylpentanoate <=> (S)-3-Methyl-2-oxopentanoic acid. (R)-2,3-Dihydroxy-3-methylpentanoate <=> (S)-3-Methyl-2-oxopentanoic acid + H2O (R05070, EC 4.2.1.9). Catalysed by dihydroxy-acid dehydratase: ilvD, ilvD2.
(10) (S)-3-Methyl-2-oxopentanoic acid <=> L-Isoleucine. L-Isoleucine + 2-Oxoglutarate <=> (S)-3-Methyl-2-oxopentanoic acid + L-Glutamate (R02199, EC 2.6.1.42). Catalysed by branched-chain amino acid aminotransferase: PspKH34_08210.

De novo purine biosynthesis, PRPP + glutamine => IMP (module M00048, complete in this genome)
(1) 5-Phospho-alpha-D-ribose 1-diphosphate + L-Glutamine <=> 5-Phosphoribosylamine. 5-Phosphoribosylamine + Diphosphate + L-Glutamate <=> L-Glutamine + 5-Phospho-alpha-D-ribose 1-diphosphate + H2O (R01072, EC 2.4.2.14). Catalysed by amidophosphoribosyltransferase: purF (PspKH34_35360).
(2) 5-Phosphoribosylamine <=> 5'-Phosphoribosylglycinamide. ATP + 5-Phosphoribosylamine + Glycine <=> ADP + Orthophosphate + 5'-Phosphoribosylglycinamide (R04144, EC 6.3.4.13). Catalysed by phosphoribosylamine---glycine ligase: purD (PspKH34_35320).
